Pathway: Lysine biosynthesis - Verrucosispora sp. TAA-831
KEGG pathway vet00300
Organism: Verrucosispora sp. TAA-831 (Prokaryotes > Bacteria > Actinomycetota > Micromonospora)
Genes are placed on KEGG's reference pathway by orthology. The organism may not use every step.
Only part of this genome's gene assignments is listed here.
Class: Metabolism > Amino acid metabolism

Lysine biosynthesis, succinyl-DAP pathway, aspartate => lysine (module M00016, complete in this genome)
1) L-Aspartate => 4-Phospho-L-aspartate. Reaction R00480.
2) 4-Phospho-L-aspartate => L-Aspartate 4-semialdehyde. L-Aspartate 4-semialdehyde + Orthophosphate + NADP+ <=> 4-Phospho-L-aspartate + NADPH + H+ (R02291, EC 1.2.1.11). Catalysed by aspartate-semialdehyde dehydrogenase: ACQVFL_24430.
3) L-Aspartate 4-semialdehyde => (2S,4S)-4-Hydroxy-2,3,4,5-tetrahydrodipicolinate. Reaction R10147.
4) (2S,4S)-4-Hydroxy-2,3,4,5-tetrahydrodipicolinate => 2,3,4,5-Tetrahydrodipicolinate. 2,3,4,5-Tetrahydrodipicolinate + NAD+ + H2O <=> (2S,4S)-4-Hydroxy-2,3,4,5-tetrahydrodipicolinate + NADH + H+ (R04198, EC 1.17.1.8). Catalysed by 4-hydroxy-tetrahydrodipicolinate reductase: dapB (ACQVFL_07440). Alternatively: 2,3,4,5-Tetrahydrodipicolinate + NADP+ + H2O <=> (2S,4S)-4-Hydroxy-2,3,4,5-tetrahydrodipicolinate + NADPH + H+ (R04199, EC 1.17.1.8). Catalysed by 4-hydroxy-tetrahydrodipicolinate reductase: dapB.
5) 2,3,4,5-Tetrahydrodipicolinate => N-Succinyl-2-L-amino-6-oxoheptanedioate. Succinyl-CoA + 2,3,4,5-Tetrahydrodipicolinate + H2O <=> CoA + N-Succinyl-2-L-amino-6-oxoheptanedioate (R04365, EC 2.3.1.117). Catalysed by 2,3,4,5-tetrahydropyridine-2,6-dicarboxylate N-succinyltransferase: dapD (ACQVFL_25635).
6) N-Succinyl-2-L-amino-6-oxoheptanedioate <=> N-Succinyl-LL-2,6-diaminoheptanedioate. N-Succinyl-LL-2,6-diaminoheptanedioate + 2-Oxoglutarate <=> N-Succinyl-2-L-amino-6-oxoheptanedioate + L-Glutamate (R04475, EC 2.6.1.17). Catalysed by N-succinyldiaminopimelate aminotransferase: ACQVFL_26205.
7) N-Succinyl-LL-2,6-diaminoheptanedioate => LL-2,6-Diaminoheptanedioate. N-Succinyl-LL-2,6-diaminoheptanedioate + H2O <=> Succinate + LL-2,6-Diaminoheptanedioate (R02734, EC 3.5.1.18). Catalysed by succinyl-diaminopimelate desuccinylase: dapE (ACQVFL_25630).
8) LL-2,6-Diaminoheptanedioate <=> meso-2,6-Diaminoheptanedioate (R02735, EC 5.1.1.7). Catalysed by diaminopimelate epimerase: dapF (ACQVFL_07765).
9) meso-2,6-Diaminoheptanedioate => L-Lysine. meso-2,6-Diaminoheptanedioate <=> L-Lysine + CO2 (R00451, EC 4.1.1.20). Catalysed by diaminopimelate decarboxylase: ACQVFL_00345, lysA (ACQVFL_24985).

Further reactions
  2-Oxoadipate <=> L-2-Aminoadipate. L-2-Aminoadipate + 2-Oxoglutarate <=> 2-Oxoadipate + L-Glutamate (R01939, EC 2.6.1.39). Catalysed by 2-aminoadipate transaminase: ACQVFL_30260.

Modules complete in this genome
  Lysine biosynthesis, succinyl-DAP pathway, aspartate => lysine (M00016)
